beta-Alanine metabolism in Xylella fastidiosa (strain Temecula1 / ATCC 700964)
Subsystem of Path2Models BMID000000141056, a genome-scale metabolic model of Xylella fastidiosa (strain Temecula1 / ATCC 700964). It holds 3 reactions and 5 genes.
The model assigns no subsystems; reactions are grouped by the KEGG pathway of their KEGG reaction, so a group may be only a fragment of its pathway. Arrows are two-way because the pipeline did not curate directions.

reaction | equation | compartment | EC | gene rule | PMID
S-adenosylmethioninamine:spermidine 3-aminopropyltransferase | H(+) + 5'-S-methyl-5'-thioadenosine + spermine(4+) <=> spermidine(3+) + S-adenosylmethioninaminium | intracellular | 2.5.1.16, 2.5.1.22 | PD0112 | -
(R)-Pantoate:beta-alanine ligase (AMP-forming) | H(+) + diphosphate(3-) + AMP + (R)-pantothenate <=> beta-alanine zwitterion + ATP + (R)-pantoate | intracellular | 6.3.2.1 | PD0188 or MetaCyc_GIX4_188_MONOMER | -
L-aspartate 1-carboxy-lyase (beta-alanine-forming) | H(+) + L-aspartate(1-) <=> CO(2) + beta-alanine zwitterion | intracellular | 4.1.1.11, 4.1.1.15 | PD0189 or MetaCyc_GIX4_189_MONOMER | -